AGORA2 Ruminococcaceae nov ERR2230068: Histidine metabolism
Organism: Ruminococcaceae nov ERR2230068
5 reactions and 6 genes.

reaction | equation | compartment | EC | gene rule | PMID
HISD: Histidase | L-histidine -> Ammonium + Urocanate | cytosol | 4.3.1.3 | ERR2230068.contigs.RAST.CDS.2130 or ERR2230068.contigs.RAST.CDS.583 | -
URCN: Urocanase | H2O + Urocanate -> 4-Imidazolone-5-propanoate | cytosol | 4.2.1.49 | ERR2230068.contigs.RAST.CDS.2888 | -
IZPN: Imidazolonepropionase | 4-Imidazolone-5-propanoate + H2O -> N-Formimidoyl-L-glutamate + H+ | cytosol | 3.5.2.7 | ERR2230068.contigs.RAST.CDS.2889 | -
HISTP: histidinol-phosphatase | H2O + L-Histidinol phosphate -> L-Histidinol + phosphate | cytosol | 3.1.3.15 | ERR2230068.contigs.RAST.CDS.3515 | -
IMACTD: Imidazole Acetaldeyde Dehydrogenase | H2O + imidazole-4-acetaldehyde + NAD+ -> 2 H+ + imidazol-4-ylacetate + NADH | cytosol | 1.2.1.3 | ERR2230068.contigs.RAST.CDS.2243 | -